One subsystem of EMBL GEMs Lactonifactor longoviformis DSM 17459, a genome-scale metabolic model of Lactonifactor longoviformis DSM 17459: 3 reactions and 4 genes.
The model file names no subsystems; reactions are grouped by the subsystem or pathway that their identifiers have in BiGG, VMH, KEGG or MetaCyc, so a group may be only a fragment of its pathway.

- 2 Undecaprenyl-diphospho-N-acetylmuramoyl-(N-acetylglucosamine)-L-ala-D-glu-meso-2,6-diaminopimeloyl-D-ala-D-ala [cytosol] => 2 H+ [cytosol] + 2 Undecaprenyl diphosphate [cytosol] + Two linked disacharide pentapeptide murein units (uncrosslinked, middle of chain) [periplasm]. Murein polymerizing transglycosylase, encoded by WP_072848271.1 or WP_072854064.1 or WP_072854699.1.
- Two linked disacharide pentapeptide murein units (uncrosslinked, middle of chain) => D-Alanyl-D-alanine + Two disacharide linked murein units, pentapeptide corsslinked tripeptide (A2pm->A2pm) (middle of chain) in the periplasm. Murein crosslinking transpeptidase 1B:(A2pm->A2pm) (periplasm), encoded by WP_072851933.1 or WP_072854699.1.
- H2O + Two disacharide linked murein units, pentapeptide corsslinked tripeptide (A2pm->A2pm) (middle of chain) => D-Alanyl-D-alanine + Two disacharide linked murein units, tripeptide crosslinked tripeptide (A2pm->A2pm) (middle of chain) in the periplasm. Murein L,D-carboxypeptidase (murein5px3p) (periplasm) (EC 3.4.17.13), no gene assigned.

Subsystem: Murein Biosynthesis